One subsystem of KBase model GCF_000022905.1, a genome-scale metabolic model of Corynebacterium aurimucosum ATCC 700975: 3 reactions and 3 genes.
The model file names no subsystems; reactions are grouped by the subsystem or pathway that their identifiers have in BiGG, VMH, KEGG or MetaCyc, so a group may be only a fragment of its pathway.

reaction | equation | compartment | EC | gene rule | PMID
fumarate reductase | Fumarate + 2-Demethylmenaquinol 8 <-> Succinate + 2-Demethylmenaquinone 8 | cytosol | 1.3.99.1 | CAURI_RS01460 or (CAURI_RS01465 and CAURI_RS01460) | -
fumarate reductase | Fumarate + Menaquinol 8 <-> Succinate + Menaquinone 8 | cytosol | 1.3.99.1 | CAURI_RS01460 or (CAURI_RS01465 and CAURI_RS01460) | -
Malate dehydrogenase (menaquinone 8 as acceptor) | L-Malate + Menaquinone 8 -> Oxaloacetate + Menaquinol 8 | cytosol | 1.1.99.16 | mqo [CAURI_RS08060] | -

Subsystem: Citric Acid Cycle